# RNA polymerase - Streptomyces sp. CdTB01
KEGG pathway scx03020
Organism: Streptomyces sp. CdTB01 (Prokaryotes > Bacteria > Actinomycetota > Streptomyces)
Genes are placed on KEGG's reference pathway by orthology. The organism may not use every step.
Class: Genetic Information Processing > Transcription

[Genes]
* AS200_20345: DNA-directed RNA polymerase subunit beta [K03043; EC 2.7.7.6]
* AS200_20340: DNA-directed RNA polymerase subunit beta' [K03046; EC 2.7.7.6]
* AS200_20155: DNA-directed RNA polymerase subunit alpha [K03040; EC 2.7.7.6]
* AS200_36295: DNA-directed RNA polymerase subunit omega [K03060; EC 2.7.7.6]
